Organism: Saccharomyces cerevisiae
Category: Metabolite Pathway / Metabolic

Reactions
1. Hydrogen Ion + Glycerone phosphate + NADPH => NADP + Glycerol 3-phosphate
2. (2E)-Hexadecenoyl-CoA + Glycerol 3-phosphate => Coenzyme A + 1-palmitoylglycerol 3-phosphate; enzyme: Glycerol-3-phosphate O-acyltransferase (GPT2, SCT1)
3. Palmityl-CoA + 1-palmitoylglycerol 3-phosphate => Coenzyme A + PA(10:0/16:0); enzyme: oleoyl-CoA: lysophosphatidate acyltransferase (LOA1, ALE1, TGL4, SLC1, TGL5)
4. Transport: PA(10:0/16:0) [Mitochondrial Outer Membrane] => PA(10:0/16:0) [Inner Membrane]; transporter: Ups1/Mdm35p heterodimer (UPS1, MDM35)
5. Transport: PA(10:0/16:0) [Endoplasmic Reticulum] => PA(10:0/16:0) [Mitochondrial Outer Membrane]; transporter: ERMES COMPLEX (MMM1, MDM12, MDM10, MDM34)
6. PA(10:0/16:0) + Cytidine triphosphate + Hydrogen Ion => CDP-DG(10:0/16:0) + Pyrophosphate; enzyme: Phosphatidate cytidylyltransferase (CDS1, TAM41); EC 2.7.7.41
7. CDP-DG(10:0/16:0) + Glycerol 3-phosphate => Cytidine monophosphate + PGP(16:0/16:0) + Hydrogen Ion; enzyme: CDP-diacylglycerol--glycerol-3-phosphate 3-phosphatidyltransferase (PGS1); EC 2.7.8.5
8. Water + PGP(16:0/16:0) => PG(16:0/16:0) + Phosphate; enzyme: Phosphatidylglycerophosphatase GEP4, mitochondrial (GEP4); EC 3.1.3.27
9. PG(16:0/16:0) + CDP-DG(16:1(9Z)/22:0) => Cytidine monophosphate + Hydrogen Ion + CL(10:0/16:0/16:1(9Z)/22:0); enzyme: Cardiolipin synthase (CMP-forming) (CRD1); EC 2.7.8.41
10. CL(10:0/16:0/16:1(9Z)/22:0) => CL(10:0/16:0/16:1(9Z)/22:0) (the change is not specified)
11. CL(10:0/16:0/16:1(9Z)/22:0) => 1-MLCL(0:0/10:0/16:0/16:1(9Z)); enzyme: lipase Cldp1 (CENPK1137D_3078)
12. 1-MLCL(0:0/10:0/16:0/16:1(9Z)) => 2-MLCL(10:0/16:0/16:1(9Z)/0:0)
13. 2-MLCL(10:0/16:0/16:1(9Z)/0:0) => 2-MLCL(10:0/16:0/16:1(9Z)/0:0) (the change is not specified)
14. 2-MLCL(10:0/16:0/16:1(9Z)/0:0) => CL(10:0/16:0/16:1(9Z)/22:0); enzyme: transacylase Taz1p (CENPK1137D_1833)

Proteins
Glycerol-3-phosphate O-acyltransferase 2 (GPT2, P36148); Glycerol-3-phosphate O-acyltransferase 1 (SCT1, P32784); acyl-CoA:lyso-phospholipid acyltransferase (ALE1, Q08548); Probable 1-acyl-sn-glycerol-3-phosphate acyltransferase (SLC1, P33333); Lipase 4 (TGL4, P36165); Lysophosphatidic acid:oleoyl-CoA acyltransferase 1 (LOA1, Q06508); Lipase 5 (TGL5, Q12043); CDP-diacylglycerol--glycerol-3-phosphate 3-phosphatidyltransferase (PGS1, P25578); Phosphatidate cytidylyltransferase, mitochondrial (TAM41, P53230); Phosphatidylglycerophosphatase GEP4, mitochondrial (GEP4, P38812); Protein UPS1, mitochondrial (UPS1, Q05776); Mitochondrial distribution and morphology protein 34 (MDM34, P53083); Phosphatidate cytidylyltransferase (CDS1, P38221); Mitochondrial distribution and morphology protein 35 (MDM35, O60200); Maintenance of mitochondrial morphology protein 1 (MMM1, P41800); Mitochondrial distribution and morphology protein 10 (MDM10, P18409); Mitochondrial distribution and morphology protein 12 (MDM12, Q92328); Cardiolipin synthase (CMP-forming) (CRD1, Q07560); lipase Cldp1 (CENPK1137D_3078, N1P9W4); transacylase Taz1p (CENPK1137D_1833, N1NWI7)

Metabolites
(2E)-Hexadecenoyl-CoA; 1-MLCL(0:0/10:0/16:0/16:1(9Z)); 1-palmitoylglycerol 3-phosphate; 2-MLCL(10:0/16:0/16:1(9Z)/0:0); CDP-DG(10:0/16:0); CDP-DG(16:1(9Z)/22:0); CL(10:0/16:0/16:1(9Z)/22:0); Coenzyme A; Cytidine monophosphate; Cytidine triphosphate; Glycerol 3-phosphate; Glycerone phosphate; Hydrogen Ion; NADP; NADPH; PA(10:0/16:0); PG(16:0/16:0); PGP(16:0/16:0); Palmityl-CoA; Phosphate; Pyrophosphate; Water

Summary
The biosynthesis of cardiolipin (CL) begins in the endoplasmic reticulum. Glycerone phosphate interacts with an NADPH resulting in the release of NADP and glycerol 3-phosphate. Glycerol 3-phosphate reacts with glycerol-3-phosphate O-acyltransferase resulting in the release of 1-acyl-sn-glycerol 3-phosphate (lysophosphatidic acid or LysoPA). The resulting compound reacts with an acyl-CoA via lysophosphatidate acyltransferase, resulting in the release of a phosphatidic acid (PA or 1,2-diacyl-sn-glycerol 3-phosphate). Phosphatidic acid is transported to the mitochondrial outer membrane. Once in, it gets transported into the mitochondrial inner membrane. The phosphatidic acid reacts with cytidine triphosphate through a phosphatidate cytidyltransferase resulting in the release of a CDP-diacylglycerol (CDP-DG). The resulting compound reacts with a glycerol 3-phosphate through a CDP-diacylglycerol-glycerol-3-phosphate 3-phosphatidyltransferase resulting in the release of cytidine monophosphate and phosphatidylglycerophosphate (PGP). PGP reacts with phosphatidylglycerophosphatase GEP4 resulting in the release of phosphatidylglycerol (PG). PG reacts with a CDP-DG through a cardiolipin synthase resulting in the release of CL and cytidine monophosphate. Cardiolipin remodelling begins with the removal of an acyl chain to form 1-monolysocardiolipin (1-MLCL) via the lipase Cld1p. This is followed by the enzyme Taz1p transferring an acyl chain from a phospholipid (e.g. phosphatidylcholine) to reform cardiolipin.

References
PMID 8196651, PMID 7961476, PMID 15210723, PMID 7476212, PMID 8789261, PMID 9169874, PMID 11544256, PMID 8196765, PMID 24374639, PMID 7608137, PMID 1332308, PMID 8972579, PMID 8203164

Pathway: Cardiolipin Biosynthesis CL(10:0/16:0/16:1(9Z)/22:0) (SMP0004410, PW005208)